A KEGG organism pathway
Organism: Serratia sp. SCBI (Prokaryotes > Bacteria > Enterobacteria > Serratia)
The steps and any description are KEGG's general ones. This genome's genes are matched to them by orthology.

[Reaction sequence 1]
(1) L-Aspartate => Iminoaspartate. L-Aspartate + Oxygen <=> Iminoaspartate + Hydrogen peroxide (R00481, EC 1.4.3.16). Catalysed by L-aspartate oxidase: SERRSCBI_18390. Alternatively: L-Aspartate + NAD+ <=> Iminoaspartate + NADH + H+ (R07410, EC 1.4.1.21). Catalysed by aspartate dehydrogenase: SERRSCBI_19775. Alternatively: L-Aspartate + NADP+ <=> Iminoaspartate + NADPH + H+ (R07407, EC 1.4.1.21). Catalysed by aspartate dehydrogenase: SERRSCBI_19775.
(2) Iminoaspartate => Quinolinate. Quinolinate + 2 H2O + Orthophosphate <=> Iminoaspartate + Glycerone phosphate (R04292, EC 2.5.1.72). Catalysed by quinolinate synthase: SERRSCBI_05900.
(3) Quinolinate => Nicotinate D-ribonucleotide. Nicotinate D-ribonucleotide + Diphosphate + CO2 <=> Quinolinate + 5-Phospho-alpha-D-ribose 1-diphosphate (R03348, EC 2.4.2.19). Catalysed by nicotinate-nucleotide pyrophosphorylase (carboxylating): SERRSCBI_03525.
(4) Nicotinate D-ribonucleotide <=> Deamino-NAD+. ATP + Nicotinate D-ribonucleotide <=> Diphosphate + Deamino-NAD+ (R03005, EC 2.7.7.1, 2.7.7.18). Catalysed by nicotinate-nucleotide adenylyltransferase: nadD (SERRSCBI_05525); HTH-type transcriptional regulator, transcriptional repressor of NAD biosynthesis genes: SERRSCBI_02975.
(5) Deamino-NAD+ => NAD+. ATP + Deamino-NAD+ + L-Glutamine + H2O <=> AMP + Diphosphate + NAD+ + L-Glutamate (R00257, EC 6.3.5.1). Catalysed by NAD+ synthase (glutamine-hydrolysing): SERRSCBI_18265.

[Further reactions]
- Nicotinate => 6-Hydroxynicotinate. Nicotinate + H2O + 2 Ferricytochrome <=> 6-Hydroxynicotinate + 2 Ferrocytochrome + 2 H+ (R09473, EC 1.17.2.1). Catalysed by nicotinate dehydrogenase subunit A: SERRSCBI_11740; nicotinate dehydrogenase subunit B: SERRSCBI_11735.
- Succinate semialdehyde => Succinate. Succinate semialdehyde + NAD+ + H2O <=> Succinate + NADH + H+ (R00713, EC 1.2.1.16). Catalysed by succinate-semialdehyde dehydrogenase / glutarate-semialdehyde dehydrogenase: SERRSCBI_11920, SERRSCBI_14950, SERRSCBI_19720, SERRSCBI_20570.
- Succinate semialdehyde => Succinate. Succinate semialdehyde + NADP+ + H2O <=> Succinate + NADPH + H+ (R00714, EC 1.2.1.16, 1.2.1.79). Catalysed by succinate-semialdehyde dehydrogenase / glutarate-semialdehyde dehydrogenase: SERRSCBI_11920, SERRSCBI_14950, SERRSCBI_19720, SERRSCBI_20570.
- Nicotinate D-ribonucleotide <=> Nicotinate. Nicotinate D-ribonucleotide + Diphosphate + ADP + Orthophosphate <=> Nicotinate + 5-Phospho-alpha-D-ribose 1-diphosphate + ATP + H2O + H+ (R01724, EC 6.3.4.21). Catalysed by nicotinate phosphoribosyltransferase: SERRSCBI_08255.
- Nicotinate D-ribonucleotide => Nicotinate D-ribonucleoside. Nicotinate D-ribonucleotide + H2O <=> Nicotinate D-ribonucleoside + Orthophosphate (R03346, EC 3.1.3.5). Catalysed by 5'-nucleotidase: SERRSCBI_05625; 5'/3'-nucleotidase: surE (SERRSCBI_03745); 5'-nucleotidase / UDP-sugar diphosphatase: ushA (SERRSCBI_05140).
- Nicotinate D-ribonucleoside <=> Nicotinate. Nicotinate D-ribonucleoside + Orthophosphate <=> Nicotinate + alpha-D-Ribose 1-phosphate + H+ (R02295, EC 2.4.2.1). Catalysed by purine-nucleoside phosphorylase: SERRSCBI_20355; purine-nucleoside phosphorylase: SERRSCBI_02955.
- Deamino-NAD+ => Nicotinate D-ribonucleotide. Deamino-NAD+ + H2O <=> AMP + Nicotinate D-ribonucleotide (R03004, EC 3.6.1.22, 3.6.1.9). Catalysed by NAD+ diphosphatase: nudC (SERRSCBI_01320); nucleoside triphosphate diphosphatase: mazG (SERRSCBI_03600).
- Nicotinamide => Nicotinate. Nicotinamide + H2O <=> Nicotinate + Ammonia (R01268, EC 3.5.1.19). Catalysed by nicotinamidase/pyrazinamidase: SERRSCBI_12855.
- NAD+ => Nicotinamide D-ribonucleotide. NAD+ + H2O <=> AMP + Nicotinamide D-ribonucleotide (R00103, EC 3.6.1.22, 3.6.1.9). Catalysed by NAD+ diphosphatase: nudC; nucleoside triphosphate diphosphatase: mazG.
- Nicotinamide D-ribonucleotide <=> NAD+. ATP + Nicotinamide D-ribonucleotide <=> Diphosphate + NAD+ (R00137, EC 2.7.7.1, 2.7.7.18). Catalysed by nicotinate-nucleotide adenylyltransferase: nadD; HTH-type transcriptional regulator, transcriptional repressor of NAD biosynthesis genes: SERRSCBI_02975.
- NAD+ => NADP+. ATP + NAD+ <=> ADP + NADP+ (R00104, EC 2.7.1.23). Catalysed by NAD+ kinase: ppnK (SERRSCBI_18430).
- NAD+ <=> NADP+. NADPH + NAD+ <=> NADP+ + NADH (R00112, EC 1.6.1.1). Catalysed by NAD(P) transhydrogenase: SERRSCBI_22785.
- NAD+ => Nicotinamide. NAD+ + Histone N6-acetyl-L-lysine + H2O <=> Nicotinamide + Histone-L-lysine + O-Acetyl-ADP-ribose + H+ (R10633, EC 2.3.1.286). Catalysed by NAD-dependent protein deacetylase/lipoamidase: SERRSCBI_09500.
- NAD+ => Nicotinamide. NAD+ + Protein N6-acetyl-L-lysine + H2O <=> Nicotinamide + Protein lysine + O-Acetyl-ADP-ribose + H+ (R10634, EC 2.3.1.286). Catalysed by NAD-dependent protein deacetylase/lipoamidase: SERRSCBI_09500.
- NAD+ <=> NADP+. NADPH + NAD+ + H+ <=> NADP+ + NADH + H+ (R13176, EC 7.1.1.1). Catalysed by proton-translocating NAD(P)+ transhydrogenase subunit alpha: pntA (SERRSCBI_12120); proton-translocating NAD(P)+ transhydrogenase subunit beta: pntB (SERRSCBI_12115).
- Nicotinamide D-ribonucleotide => Nicotinate D-ribonucleotide. Nicotinamide D-ribonucleotide + H2O <=> Nicotinate D-ribonucleotide + Ammonia (R02322, EC 3.5.1.42). Catalysed by nicotinamide-nucleotide amidase: SERRSCBI_03830.
- Nicotinamide D-ribonucleotide => Nicotinamide-beta-riboside. Nicotinamide D-ribonucleotide + H2O <=> Nicotinamide-beta-riboside + Orthophosphate (R02323, EC 3.1.3.5). Catalysed by 5'-nucleotidase: SERRSCBI_05625; 5'/3'-nucleotidase: surE; 5'-nucleotidase / UDP-sugar diphosphatase: ushA.
- Nicotinamide-beta-riboside <=> Nicotinamide. Nicotinamide-beta-riboside + Orthophosphate <=> Nicotinamide + alpha-D-Ribose 1-phosphate (R02294, EC 2.4.2.1). Catalysed by purine-nucleoside phosphorylase: SERRSCBI_20355; purine-nucleoside phosphorylase: SERRSCBI_02955.
- Nicotinamide-beta-riboside => Nicotinamide D-ribonucleotide. ATP + Nicotinamide-beta-riboside <=> ADP + Nicotinamide D-ribonucleotide (R02324, EC 2.7.1.22). Catalysed by HTH-type transcriptional regulator, transcriptional repressor of NAD biosynthesis genes: SERRSCBI_02975.

[Compounds on the reference map, across all species]
NAD+; NADP+; Pyruvate; Succinate; L-Aspartate; Glycerone phosphate; Fumarate; Nicotinamide; Propanoate; Succinate semialdehyde; Nicotinate; 4-Aminobutanoate; Nicotinamide D-ribonucleotide; Nicotine; Deamino-NAD+; 2,3-Dimethylmaleate; 6-Hydroxynicotinate; (S)-6-Hydroxynicotine; 2,5-Dihydroxypyridine; Nicotinate D-ribonucleotide; 6-Hydroxypseudooxynicotine; Maleic acid; Maleamate; Methylitaconate; 1-Methylnicotinamide; 2-Methyleneglutarate; (R)-6-Hydroxynicotine; 2,6-Dihydroxypyridine; Nicotinamide-beta-riboside; 2,3,6-Trihydroxypyridine; (2R,3S)-2,3-Dimethylmalate; Quinolinate; 6-Oxo-1,4,5,6-tetrahydronicotinate; Nicotinurate; Iminoaspartate; Nicotinate D-ribonucleoside; N1-Methyl-2-pyridone-5-carboxamide; N1-Methyl-4-pyridone-5-carboxamide; 1-Methylpyrrolinium; 2,6-Dihydroxynicotinate; 2,6-Dihydroxypseudooxynicotine; 4-Methylaminobutyrate; 2,6-Dihydroxy-N-methylmyosmine; Blue pigment; 2-Formylglutarate; (R)-Nicotine; (S)-2-(Hydroxymethyl)glutarate; N-Formylmaleamic acid; 4-Oxo-1-(3-pyridyl)-1-butanone; 3-Succinoylpyridine; 6-Hydroxy-3-succinoylpyridine; Pseudooxynicotine; 3,3'-Bipyridine-2,2',5,5',6,6'-hexol; 5-(N-Methyl-4,5-dihydro-1H-pyrrol-2-yl)pyridin-2-ol; N-Methylmyosmine

Name of this pathway: Nicotinate and nicotinamide metabolism - Serratia sp. SCBI
KEGG pathway sers00760
Class: Metabolism > Metabolism of cofactors and vitamins

[Modules complete in this genome]
- NAD biosynthesis, aspartate => quinolinate => NAD (M00115)

[Related pathways]
- Citrate cycle (TCA cycle); Alanine, aspartate and glutamate metabolism; Tryptophan metabolism; Pyruvate metabolism; C5-Branched dibasic acid metabolism
